Pathway: Phenylalanine metabolism - Aeromonas hydrophila subsp. hydrophila AL09-71
KEGG pathway ahr00360
Organism: Aeromonas hydrophila subsp. hydrophila AL09-71 (Prokaryotes > Bacteria > other Gammaproteobacteria > Aeromonas)
Projected from a reference pathway through KEGG orthologs, so not all of it need apply to this organism.
Class: Metabolism > Amino acid metabolism

Reactions
- Phenylpyruvate <=> L-Phenylalanine. L-Phenylalanine + 2-Oxoglutarate <=> Phenylpyruvate + L-Glutamate (R00694, EC 2.6.1.1, 2.6.1.57, 2.6.1.9). Catalysed by aspartate aminotransferase: V428_15530; histidinol-phosphate aminotransferase: V428_12430; aromatic-amino-acid transaminase: V428_03355.
- D-Phenylalanine => Phenylpyruvate. D-Phenylalanine + H2O + Quinone <=> Phenylpyruvate + Ammonia + Hydroquinone (R01374, EC 1.4.5.1). Catalysed by D-amino-acid dehydrogenase: V428_10880.
- Phenylpyruvate => 2-Hydroxyphenylacetate. Phenylpyruvate + Oxygen <=> 2-Hydroxyphenylacetate + CO2 (R01372, EC 1.13.11.27). Catalysed by 4-hydroxyphenylpyruvate dioxygenase: V428_14610.
- 2-Phenylacetamide => Phenylacetic acid. 2-Phenylacetamide + H2O <=> Phenylacetic acid + Ammonia (R02540, EC 3.5.1.4). Catalysed by amidase: V428_03940.
- L-Phenylalanine => N-Acetyl-L-phenylalanine. Acetyl-CoA + L-Phenylalanine <=> CoA + N-Acetyl-L-phenylalanine (R00693, EC 2.3.1.53). Catalysed by L-phenylalanine/L-methionine N-acetyltransferase: V428_22010.
- L-Phenylalanine => 2-Phenylacetamide. L-Phenylalanine + Oxygen <=> 2-Phenylacetamide + CO2 (R00698, EC 1.11.1.21). Catalysed by catalase-peroxidase: V428_07360.
- L-Phenylalanine => L-Tyrosine. Tetrahydrobiopterin + L-Phenylalanine + Oxygen <=> Dihydrobiopterin + L-Tyrosine + H2O (R01795, EC 1.14.16.1). Catalysed by phenylalanine-4-hydroxylase: phhA (V428_10490).
